Pathway: Vitamin B6 metabolism - Staphylococcus aureus subsp. aureus ST228/18412 (MRSA)
KEGG pathway sauv00750
Organism: Staphylococcus aureus subsp. aureus ST228/18412 (MRSA) (Prokaryotes > Bacteria > Bacilli > Staphylococcus)
The steps and any description are KEGG's general ones. This genome's genes are matched to them by orthology.
Class: Metabolism > Metabolism of cofactors and vitamins

Reactions
- D-Ribose 5-phosphate + D-Glyceraldehyde 3-phosphate + L-Glutamine => Pyridoxal phosphate. D-Ribose 5-phosphate + D-Glyceraldehyde 3-phosphate + L-Glutamine <=> Pyridoxal phosphate + L-Glutamate + 3 H2O + Orthophosphate (R10089, EC 4.3.3.6). Catalysed by pyridoxal 5'-phosphate synthase pdxS subunit: pdxS (SAI7S6_1003950); pyridoxal 5'-phosphate synthase pdxT subunit: pdxT (SAI7S6_1003960).
- O-Phospho-4-hydroxy-L-threonine => 4-Hydroxy-L-threonine. O-Phospho-4-hydroxy-L-threonine + H2O <=> 4-Hydroxy-L-threonine + Orthophosphate (R05086, EC 4.2.3.1). Catalysed by threonine synthase: thrC (SAI7S6_1009560).
- Pyridoxal => Pyridoxal phosphate. ATP + Pyridoxal <=> ADP + Pyridoxal phosphate (R00174, EC 2.7.1.35). Catalysed by pyridoxine kinase: SAI7S6_1004470.
- Pyridoxine => Pyridoxine phosphate. ATP + Pyridoxine <=> ADP + Pyridoxine phosphate (R01909, EC 2.7.1.35). Catalysed by pyridoxine kinase: SAI7S6_1004470.
- Pyridoxamine => Pyridoxamine phosphate. ATP + Pyridoxamine <=> ADP + Pyridoxamine phosphate (R02493, EC 2.7.1.35). Catalysed by pyridoxine kinase: SAI7S6_1004470.

Modules complete in this genome
- Pyridoxal phosphate biosynthesis, R5P + glyceraldehyde-3P + glutamine => pyridoxal-P (M00916)
